De Novo Triacylglycerol Biosynthesis TG(14:1(9Z)/22:2(13Z,16Z)/24:1(15Z)) (SMP0088734, PW089753)

Organism: Rattus norvegicus
Category: Metabolic

Reactions and transport
1. NADH + Dihydroxyacetone phosphate + Hydrogen Ion => NAD + Glycerol 3-phosphate; catalyst: Glycerol-3-phosphate dehydrogenase [NAD(+)], cytoplasmic (Gpd1l)
2. Myristoleoyl-CoA + Glycerol 3-phosphate => Coenzyme A + LPA(14:1(9Z)/0:0); catalyst: Glycerol-3-phosphate acyltransferase 2, mitochondrial (Gpat2)
3. Transport: LPA(14:1(9Z)/0:0) [Mitochondrial Outer Membrane] => LPA(14:1(9Z)/0:0) [Endoplasmic Reticulum Membrane]
4. LPA(14:1(9Z)/0:0) + Docosadienoyl-CoA => Coenzyme A + PA(14:1(9Z)/22:2(13Z,16Z)); catalyst: 1-acylglycerol-3-phosphate O-acyltransferase 1
5. PA(14:1(9Z)/22:2(13Z,16Z)) + Water => DG(14:1(9Z)/22:2(13Z,16Z)/0:0) + Phosphate; catalyst: Lipin 2
6. Nervonoyl-CoA + DG(14:1(9Z)/22:2(13Z,16Z)/0:0) => Coenzyme A + TG(14:1(9Z)/22:2(13Z,16Z)/24:1(15Z)); catalyst: Diacylglycerol O-acyltransferase (Dgat1)

Linked pathways
Glycolysis via Dihydroxyacetone phosphate

Proteins
Glycerol-3-phosphate dehydrogenase [NAD(+)] (Gpd1l, D3ZAP9); Glycerol-3-phosphate acyltransferase 2, mitochondrial (Gpat2, D3ZI76); 1-acylglycerol-3-phosphate O-acyltransferase 1; Lipin 2; Diacylglycerol O-acyltransferase 1 (Dgat1, Q9ERM3)

Metabolites
Coenzyme A; DG(14:1(9Z)/22:2(13Z,16Z)/0:0); Dihydroxyacetone phosphate; Docosadienoyl-CoA; Glycerol 3-phosphate; Hydrogen Ion; LPA(14:1(9Z)/0:0); Myristoleoyl-CoA; NAD; NADH; Nervonoyl-CoA; PA(14:1(9Z)/22:2(13Z,16Z)); Phosphate; TG(14:1(9Z)/22:2(13Z,16Z)/24:1(15Z)); Water

Summary
A triglyceride (TG, triacylglycerol, TAG, or triacylglyceride) is an ester derived from glycerol and three fatty acids. Triglycerides are the main constituents of body fat in humans and other animals, as well as vegetable fat. They are also present in the blood to enable the bidirectional transference of adipose fat and blood glucose from the liver, and are a major component of human skin oils (Wikipedia). De novo biosynthesis of triglycerides is also known as the phosphatidic acid pathway, and it is mainly associated with the liver and adipose tissue. All membrane-localized enzymes are coloured dark green in the image. First, dihydroxyacetone phosphate (or glycerone phosphate) from glycolysis is used by the cytosolic enzyme glycerol-3-phosphate dehydrogenase [NAD(+)] to synthesize sn-glycerol 3-phosphate. Second, the mitochondrial outer membrane enzyme glycerol-3-phosphate acyltransferase esterifies an acyl-group to the sn-1 position of sn-glycerol 3-phosphate to form 1-acyl-sn-glycerol 3-phosphate (lysophosphatidic acid or LPA). The next three steps are localized to the endoplasmic reticulum membrane. The enzyme 1-acyl-sn-glycerol-3-phosphate acyltransferase converts LPA into phosphatidic acid (1,2-diacyl-sn-glycerol 3-phosphate) by esterifying an acyl-group to the sn-2 position of the glycerol backbone. Next, magnesium-dependent phosphatidate phosphatase catalyzes the conversion of phosphatidic acid into diacylglycerol. Last, the enzyme diacylglycerol O-acyltransferase synthesizes triacylglycerol from diacylglycerol and a fatty acyl-CoA.